Glycerophospholipid metabolism in Saccharomyces cerevisiae (part 2 of 4)
Subsystem of Saccharomyces_cerevisiae (Yeast-Species-GEMs, yeastGEM), a genome-scale metabolic model of Saccharomyces cerevisiae. It holds 572 reactions and 41 genes.

reaction | equation | compartment | EC | gene rule | PMID
MLCL (2-16:1, 3-16:1, 4-16:1):PC (1-16:0, 2-18:1) acyltransferase, mitochondrial membrane | monolysocardiolipin (2-16:1, 3-16:1, 4-16:1) + phosphatidylcholine (1-16:0, 2-18:1) ⇌ cardiolipin (1-18:1, 2-16:1, 3-16:1, 4-16:1) + 1-acylglycerophosphocholine (16:0) | mitochondrial membrane | 2.3.1.23 | TAZ1 | -
MLCL (2-16:1, 3-16:1, 4-16:1):PC (1-16:1, 2-18:1) acyltransferase, mitochondrial membrane | monolysocardiolipin (2-16:1, 3-16:1, 4-16:1) + phosphatidylcholine (1-16:1, 2-18:1) ⇌ cardiolipin (1-18:1, 2-16:1, 3-16:1, 4-16:1) + 1-acylglycerophosphocholine (16:1) | mitochondrial membrane | 2.3.1.23 | TAZ1 | -
MLCL (2-16:1, 3-16:1, 4-16:1):PC (1-18:0, 2-18:1) acyltransferase, mitochondrial membrane | monolysocardiolipin (2-16:1, 3-16:1, 4-16:1) + phosphatidylcholine (1-18:0, 2-18:1) ⇌ cardiolipin (1-18:1, 2-16:1, 3-16:1, 4-16:1) + 1-acylglycerophosphocholine (18:0) | mitochondrial membrane | 2.3.1.23 | TAZ1 | -
MLCL (2-16:1, 3-16:1, 4-16:1):PC (1-18:1, 2-18:1) acyltransferase, mitochondrial membrane | monolysocardiolipin (2-16:1, 3-16:1, 4-16:1) + phosphatidylcholine (1-18:1, 2-18:1) ⇌ cardiolipin (1-18:1, 2-16:1, 3-16:1, 4-16:1) + 1-acylglycerophosphocholine (18:1) | mitochondrial membrane | 2.3.1.23 | TAZ1 | -
MLCL (1-18:1, 2-16:1, 4-16:1):PC (1-16:1, 2-16:1) acyltransferase, mitochondrial membrane | monolysocardiolipin (1-18:1, 2-16:1, 4-16:1) + phosphatidylcholine (1-16:1, 2-16:1) ⇌ cardiolipin (1-18:1, 2-16:1, 3-16:1, 4-16:1) + 1-acylglycerophosphocholine (16:1) | mitochondrial membrane | 2.3.1.23 | TAZ1 | -
MLCL (1-18:1, 2-16:1, 4-16:1):PC (1-18:0, 2-16:1) acyltransferase, mitochondrial membrane | monolysocardiolipin (1-18:1, 2-16:1, 4-16:1) + phosphatidylcholine (1-18:0, 2-16:1) ⇌ cardiolipin (1-18:1, 2-16:1, 3-16:1, 4-16:1) + 1-acylglycerophosphocholine (18:0) | mitochondrial membrane | 2.3.1.23 | TAZ1 | -
MLCL (1-18:1, 2-16:1, 4-16:1):PC (1-18:1, 2-16:1) acyltransferase, mitochondrial membrane | monolysocardiolipin (1-18:1, 2-16:1, 4-16:1) + phosphatidylcholine (1-18:1, 2-16:1) ⇌ cardiolipin (1-18:1, 2-16:1, 3-16:1, 4-16:1) + 1-acylglycerophosphocholine (18:1) | mitochondrial membrane | 2.3.1.23 | TAZ1 | -
MLCL (2-16:1, 3-16:0, 4-16:1):PC (1-18:1, 2-18:1) acyltransferase, mitochondrial membrane | monolysocardiolipin (2-16:1, 3-16:0, 4-16:1) + phosphatidylcholine (1-18:1, 2-18:1) ⇌ cardiolipin (1-18:1, 2-16:1, 3-16:0, 4-16:1) + 1-acylglycerophosphocholine (18:1) | mitochondrial membrane | 2.3.1.23 | TAZ1 | -
MLCL (2-16:1, 3-16:0, 4-16:1):PC (1-16:0, 2-18:1) acyltransferase, mitochondrial membrane | monolysocardiolipin (2-16:1, 3-16:0, 4-16:1) + phosphatidylcholine (1-16:0, 2-18:1) ⇌ cardiolipin (1-18:1, 2-16:1, 3-16:0, 4-16:1) + 1-acylglycerophosphocholine (16:0) | mitochondrial membrane | 2.3.1.23 | TAZ1 | -
MLCL (2-16:1, 3-16:0, 4-16:1):PC (1-16:1, 2-18:1) acyltransferase, mitochondrial membrane | monolysocardiolipin (2-16:1, 3-16:0, 4-16:1) + phosphatidylcholine (1-16:1, 2-18:1) ⇌ cardiolipin (1-18:1, 2-16:1, 3-16:0, 4-16:1) + 1-acylglycerophosphocholine (16:1) | mitochondrial membrane | 2.3.1.23 | TAZ1 | -
MLCL (2-16:1, 3-18:0, 4-16:1):PC (1-16:1, 2-16:1) acyltransferase, mitochondrial membrane | monolysocardiolipin (2-16:1, 3-18:0, 4-16:1) + phosphatidylcholine (1-16:1, 2-16:1) ⇌ cardiolipin (1-16:1, 2-16:1, 3-18:0, 4-16:1) + 1-acylglycerophosphocholine (16:1) | mitochondrial membrane | 2.3.1.23 | TAZ1 | -
CL (1-16:1, 2-16:1, 3-18:0, 4-16:1) phospholipase (3-position), mitochondrial membrane | H2O + cardiolipin (1-16:1, 2-16:1, 3-18:0, 4-16:1) → H+ + stearate + monolysocardiolipin (1-16:1, 2-16:1, 4-16:1) | mitochondrial membrane | 3.5.1.- | CLD1 | -
MLCL (1-16:1, 2-16:1, 4-16:1):PC (1-16:0, 2-18:1) acyltransferase, mitochondrial membrane | monolysocardiolipin (1-16:1, 2-16:1, 4-16:1) + phosphatidylcholine (1-16:0, 2-18:1) ⇌ cardiolipin (1-16:1, 2-16:1, 3-18:1, 4-16:1) + 1-acylglycerophosphocholine (16:0) | mitochondrial membrane | 2.3.1.23 | TAZ1 | -
MLCL (2-16:1, 3-18:1, 4-16:1):PC (1-16:0, 2-16:1) acyltransferase, mitochondrial membrane | monolysocardiolipin (2-16:1, 3-18:1, 4-16:1) + phosphatidylcholine (1-16:0, 2-16:1) ⇌ cardiolipin (1-16:1, 2-16:1, 3-18:1, 4-16:1) + 1-acylglycerophosphocholine (16:0) | mitochondrial membrane | 2.3.1.23 | TAZ1 | -
MLCL (2-16:1, 3-18:1, 4-16:1):PC (1-16:1, 2-16:1) acyltransferase, mitochondrial membrane | monolysocardiolipin (2-16:1, 3-18:1, 4-16:1) + phosphatidylcholine (1-16:1, 2-16:1) ⇌ cardiolipin (1-16:1, 2-16:1, 3-18:1, 4-16:1) + 1-acylglycerophosphocholine (16:1) | mitochondrial membrane | 2.3.1.23 | TAZ1 | -
MLCL (2-16:1, 3-18:1, 4-16:1):PC (1-18:0, 2-16:1) acyltransferase, mitochondrial membrane | monolysocardiolipin (2-16:1, 3-18:1, 4-16:1) + phosphatidylcholine (1-18:0, 2-16:1) ⇌ cardiolipin (1-16:1, 2-16:1, 3-18:1, 4-16:1) + 1-acylglycerophosphocholine (18:0) | mitochondrial membrane | 2.3.1.23 | TAZ1 | -
MLCL (2-16:1, 3-18:1, 4-16:1):PC (1-18:1, 2-16:1) acyltransferase, mitochondrial membrane | monolysocardiolipin (2-16:1, 3-18:1, 4-16:1) + phosphatidylcholine (1-18:1, 2-16:1) ⇌ cardiolipin (1-16:1, 2-16:1, 3-18:1, 4-16:1) + 1-acylglycerophosphocholine (18:1) | mitochondrial membrane | 2.3.1.23 | TAZ1 | -
MLCL (1-16:1, 2-16:1, 4-16:1):PC (1-16:1, 2-18:1) acyltransferase, mitochondrial membrane | monolysocardiolipin (1-16:1, 2-16:1, 4-16:1) + phosphatidylcholine (1-16:1, 2-18:1) ⇌ cardiolipin (1-16:1, 2-16:1, 3-18:1, 4-16:1) + 1-acylglycerophosphocholine (16:1) | mitochondrial membrane | 2.3.1.23 | TAZ1 | -
MLCL (1-16:1, 2-16:1, 4-16:1):PC (1-18:0, 2-18:1) acyltransferase, mitochondrial membrane | monolysocardiolipin (1-16:1, 2-16:1, 4-16:1) + phosphatidylcholine (1-18:0, 2-18:1) ⇌ cardiolipin (1-16:1, 2-16:1, 3-18:1, 4-16:1) + 1-acylglycerophosphocholine (18:0) | mitochondrial membrane | 2.3.1.23 | TAZ1 | -
MLCL (1-16:1, 2-16:1, 4-16:1):PC (1-18:1, 2-18:1) acyltransferase, mitochondrial membrane | monolysocardiolipin (1-16:1, 2-16:1, 4-16:1) + phosphatidylcholine (1-18:1, 2-18:1) ⇌ cardiolipin (1-16:1, 2-16:1, 3-18:1, 4-16:1) + 1-acylglycerophosphocholine (18:1) | mitochondrial membrane | 2.3.1.23 | TAZ1 | -
MLCL (2-16:1, 3-18:0, 4-16:1):PC (1-18:1, 2-16:1) acyltransferase, mitochondrial membrane | monolysocardiolipin (2-16:1, 3-18:0, 4-16:1) + phosphatidylcholine (1-18:1, 2-16:1) ⇌ cardiolipin (1-16:1, 2-16:1, 3-18:0, 4-16:1) + 1-acylglycerophosphocholine (18:1) | mitochondrial membrane | 2.3.1.23 | TAZ1 | -
MLCL (2-16:1, 3-18:0, 4-16:1):PC (1-16:0, 2-16:1) acyltransferase, mitochondrial membrane | monolysocardiolipin (2-16:1, 3-18:0, 4-16:1) + phosphatidylcholine (1-16:0, 2-16:1) ⇌ cardiolipin (1-16:1, 2-16:1, 3-18:0, 4-16:1) + 1-acylglycerophosphocholine (16:0) | mitochondrial membrane | 2.3.1.23 | TAZ1 | -
MLCL (2-16:1, 3-18:0, 4-16:1):PC (1-18:0, 2-16:1) acyltransferase, mitochondrial membrane | monolysocardiolipin (2-16:1, 3-18:0, 4-16:1) + phosphatidylcholine (1-18:0, 2-16:1) ⇌ cardiolipin (1-16:1, 2-16:1, 3-18:0, 4-16:1) + 1-acylglycerophosphocholine (18:0) | mitochondrial membrane | 2.3.1.23 | TAZ1 | -
MLCL (2-16:1, 3-18:0, 4-16:1):PC (1-18:0, 2-18:1) acyltransferase, mitochondrial membrane | monolysocardiolipin (2-16:1, 3-18:0, 4-16:1) + phosphatidylcholine (1-18:0, 2-18:1) ⇌ cardiolipin (1-18:1, 2-16:1, 3-18:0, 4-16:1) + 1-acylglycerophosphocholine (18:0) | mitochondrial membrane | 2.3.1.23 | TAZ1 | -
CL (1-18:1, 2-16:1, 3-18:0, 4-16:1) phospholipase (3-position), mitochondrial membrane | H2O + cardiolipin (1-18:1, 2-16:1, 3-18:0, 4-16:1) → H+ + stearate + monolysocardiolipin (1-18:1, 2-16:1, 4-16:1) | mitochondrial membrane | 3.5.1.- | CLD1 | -
MLCL (1-18:1, 2-16:1, 4-16:1):PC (1-16:0, 2-18:1) acyltransferase, mitochondrial membrane | monolysocardiolipin (1-18:1, 2-16:1, 4-16:1) + phosphatidylcholine (1-16:0, 2-18:1) ⇌ cardiolipin (1-18:1, 2-16:1, 3-18:1, 4-16:1) + 1-acylglycerophosphocholine (16:0) | mitochondrial membrane | 2.3.1.23 | TAZ1 | -
MLCL (2-16:1, 3-18:1, 4-16:1):PC (1-16:0, 2-18:1) acyltransferase, mitochondrial membrane | monolysocardiolipin (2-16:1, 3-18:1, 4-16:1) + phosphatidylcholine (1-16:0, 2-18:1) ⇌ cardiolipin (1-18:1, 2-16:1, 3-18:1, 4-16:1) + 1-acylglycerophosphocholine (16:0) | mitochondrial membrane | 2.3.1.23 | TAZ1 | -
MLCL (2-16:1, 3-18:1, 4-16:1):PC (1-16:1, 2-18:1) acyltransferase, mitochondrial membrane | monolysocardiolipin (2-16:1, 3-18:1, 4-16:1) + phosphatidylcholine (1-16:1, 2-18:1) ⇌ cardiolipin (1-18:1, 2-16:1, 3-18:1, 4-16:1) + 1-acylglycerophosphocholine (16:1) | mitochondrial membrane | 2.3.1.23 | TAZ1 | -
MLCL (2-16:1, 3-18:1, 4-16:1):PC (1-18:0, 2-18:1) acyltransferase, mitochondrial membrane | monolysocardiolipin (2-16:1, 3-18:1, 4-16:1) + phosphatidylcholine (1-18:0, 2-18:1) ⇌ cardiolipin (1-18:1, 2-16:1, 3-18:1, 4-16:1) + 1-acylglycerophosphocholine (18:0) | mitochondrial membrane | 2.3.1.23 | TAZ1 | -
MLCL (2-16:1, 3-18:1, 4-16:1):PC (1-18:1, 2-18:1) acyltransferase, mitochondrial membrane | monolysocardiolipin (2-16:1, 3-18:1, 4-16:1) + phosphatidylcholine (1-18:1, 2-18:1) ⇌ cardiolipin (1-18:1, 2-16:1, 3-18:1, 4-16:1) + 1-acylglycerophosphocholine (18:1) | mitochondrial membrane | 2.3.1.23 | TAZ1 | -
MLCL (1-18:1, 2-16:1, 4-16:1):PC (1-16:1, 2-18:1) acyltransferase, mitochondrial membrane | monolysocardiolipin (1-18:1, 2-16:1, 4-16:1) + phosphatidylcholine (1-16:1, 2-18:1) ⇌ cardiolipin (1-18:1, 2-16:1, 3-18:1, 4-16:1) + 1-acylglycerophosphocholine (16:1) | mitochondrial membrane | 2.3.1.23 | TAZ1 | -
MLCL (1-18:1, 2-16:1, 4-16:1):PC (1-18:0, 2-18:1) acyltransferase, mitochondrial membrane | monolysocardiolipin (1-18:1, 2-16:1, 4-16:1) + phosphatidylcholine (1-18:0, 2-18:1) ⇌ cardiolipin (1-18:1, 2-16:1, 3-18:1, 4-16:1) + 1-acylglycerophosphocholine (18:0) | mitochondrial membrane | 2.3.1.23 | TAZ1 | -
MLCL (1-18:1, 2-16:1, 4-16:1):PC (1-18:1, 2-18:1) acyltransferase, mitochondrial membrane | monolysocardiolipin (1-18:1, 2-16:1, 4-16:1) + phosphatidylcholine (1-18:1, 2-18:1) ⇌ cardiolipin (1-18:1, 2-16:1, 3-18:1, 4-16:1) + 1-acylglycerophosphocholine (18:1) | mitochondrial membrane | 2.3.1.23 | TAZ1 | -
MLCL (2-16:1, 3-18:0, 4-16:1):PC (1-18:1, 2-18:1) acyltransferase, mitochondrial membrane | monolysocardiolipin (2-16:1, 3-18:0, 4-16:1) + phosphatidylcholine (1-18:1, 2-18:1) ⇌ cardiolipin (1-18:1, 2-16:1, 3-18:0, 4-16:1) + 1-acylglycerophosphocholine (18:1) | mitochondrial membrane | 2.3.1.23 | TAZ1 | -
MLCL (2-16:1, 3-18:0, 4-16:1):PC (1-16:0, 2-18:1) acyltransferase, mitochondrial membrane | monolysocardiolipin (2-16:1, 3-18:0, 4-16:1) + phosphatidylcholine (1-16:0, 2-18:1) ⇌ cardiolipin (1-18:1, 2-16:1, 3-18:0, 4-16:1) + 1-acylglycerophosphocholine (16:0) | mitochondrial membrane | 2.3.1.23 | TAZ1 | -
MLCL (2-16:1, 3-18:0, 4-16:1):PC (1-16:1, 2-18:1) acyltransferase, mitochondrial membrane | monolysocardiolipin (2-16:1, 3-18:0, 4-16:1) + phosphatidylcholine (1-16:1, 2-18:1) ⇌ cardiolipin (1-18:1, 2-16:1, 3-18:0, 4-16:1) + 1-acylglycerophosphocholine (16:1) | mitochondrial membrane | 2.3.1.23 | TAZ1 | -
MLCL (2-16:1, 3-16:0, 4-18:1):PC (1-16:1, 2-16:1) acyltransferase, mitochondrial membrane | monolysocardiolipin (2-16:1, 3-16:0, 4-18:1) + phosphatidylcholine (1-16:1, 2-16:1) ⇌ cardiolipin (1-16:1, 2-16:1, 3-16:0, 4-18:1) + 1-acylglycerophosphocholine (16:1) | mitochondrial membrane | 2.3.1.23 | TAZ1 | -
CL (1-16:1, 2-16:1, 3-16:0, 4-18:1) phospholipase (3-position), mitochondrial membrane | H2O + cardiolipin (1-16:1, 2-16:1, 3-16:0, 4-18:1) → H+ + palmitate + monolysocardiolipin (1-16:1, 2-16:1, 4-18:1) | mitochondrial membrane | 3.5.1.- | CLD1 | -
MLCL (1-16:1, 2-16:1, 4-18:1):PC (1-16:0, 2-16:1) acyltransferase, mitochondrial membrane | monolysocardiolipin (1-16:1, 2-16:1, 4-18:1) + phosphatidylcholine (1-16:0, 2-16:1) ⇌ cardiolipin (1-16:1, 2-16:1, 3-16:1, 4-18:1) + 1-acylglycerophosphocholine (16:0) | mitochondrial membrane | 2.3.1.23 | TAZ1 | -
MLCL (2-16:1, 3-16:1, 4-18:1):PC (1-16:0, 2-16:1) acyltransferase, mitochondrial membrane | monolysocardiolipin (2-16:1, 3-16:1, 4-18:1) + phosphatidylcholine (1-16:0, 2-16:1) ⇌ cardiolipin (1-16:1, 2-16:1, 3-16:1, 4-18:1) + 1-acylglycerophosphocholine (16:0) | mitochondrial membrane | 2.3.1.23 | TAZ1 | -
MLCL (2-16:1, 3-16:1, 4-18:1):PC (1-16:1, 2-16:1) acyltransferase, mitochondrial membrane | monolysocardiolipin (2-16:1, 3-16:1, 4-18:1) + phosphatidylcholine (1-16:1, 2-16:1) ⇌ cardiolipin (1-16:1, 2-16:1, 3-16:1, 4-18:1) + 1-acylglycerophosphocholine (16:1) | mitochondrial membrane | 2.3.1.23 | TAZ1 | -
MLCL (2-16:1, 3-16:1, 4-18:1):PC (1-18:0, 2-16:1) acyltransferase, mitochondrial membrane | monolysocardiolipin (2-16:1, 3-16:1, 4-18:1) + phosphatidylcholine (1-18:0, 2-16:1) ⇌ cardiolipin (1-16:1, 2-16:1, 3-16:1, 4-18:1) + 1-acylglycerophosphocholine (18:0) | mitochondrial membrane | 2.3.1.23 | TAZ1 | -
MLCL (2-16:1, 3-16:1, 4-18:1):PC (1-18:1, 2-16:1) acyltransferase, mitochondrial membrane | monolysocardiolipin (2-16:1, 3-16:1, 4-18:1) + phosphatidylcholine (1-18:1, 2-16:1) ⇌ cardiolipin (1-16:1, 2-16:1, 3-16:1, 4-18:1) + 1-acylglycerophosphocholine (18:1) | mitochondrial membrane | 2.3.1.23 | TAZ1 | -
MLCL (1-16:1, 2-16:1, 4-18:1):PC (1-16:1, 2-16:1) acyltransferase, mitochondrial membrane | monolysocardiolipin (1-16:1, 2-16:1, 4-18:1) + phosphatidylcholine (1-16:1, 2-16:1) ⇌ cardiolipin (1-16:1, 2-16:1, 3-16:1, 4-18:1) + 1-acylglycerophosphocholine (16:1) | mitochondrial membrane | 2.3.1.23 | TAZ1 | -
MLCL (1-16:1, 2-16:1, 4-18:1):PC (1-18:0, 2-16:1) acyltransferase, mitochondrial membrane | monolysocardiolipin (1-16:1, 2-16:1, 4-18:1) + phosphatidylcholine (1-18:0, 2-16:1) ⇌ cardiolipin (1-16:1, 2-16:1, 3-16:1, 4-18:1) + 1-acylglycerophosphocholine (18:0) | mitochondrial membrane | 2.3.1.23 | TAZ1 | -
MLCL (1-16:1, 2-16:1, 4-18:1):PC (1-18:1, 2-16:1) acyltransferase, mitochondrial membrane | monolysocardiolipin (1-16:1, 2-16:1, 4-18:1) + phosphatidylcholine (1-18:1, 2-16:1) ⇌ cardiolipin (1-16:1, 2-16:1, 3-16:1, 4-18:1) + 1-acylglycerophosphocholine (18:1) | mitochondrial membrane | 2.3.1.23 | TAZ1 | -
MLCL (2-16:1, 3-16:0, 4-18:1):PC (1-18:1, 2-16:1) acyltransferase, mitochondrial membrane | monolysocardiolipin (2-16:1, 3-16:0, 4-18:1) + phosphatidylcholine (1-18:1, 2-16:1) ⇌ cardiolipin (1-16:1, 2-16:1, 3-16:0, 4-18:1) + 1-acylglycerophosphocholine (18:1) | mitochondrial membrane | 2.3.1.23 | TAZ1 | -
MLCL (2-16:1, 3-16:0, 4-18:1):PC (1-16:0, 2-16:1) acyltransferase, mitochondrial membrane | monolysocardiolipin (2-16:1, 3-16:0, 4-18:1) + phosphatidylcholine (1-16:0, 2-16:1) ⇌ cardiolipin (1-16:1, 2-16:1, 3-16:0, 4-18:1) + 1-acylglycerophosphocholine (16:0) | mitochondrial membrane | 2.3.1.23 | TAZ1 | -
MLCL (2-16:1, 3-16:0, 4-18:1):PC (1-18:0, 2-16:1) acyltransferase, mitochondrial membrane | monolysocardiolipin (2-16:1, 3-16:0, 4-18:1) + phosphatidylcholine (1-18:0, 2-16:1) ⇌ cardiolipin (1-16:1, 2-16:1, 3-16:0, 4-18:1) + 1-acylglycerophosphocholine (18:0) | mitochondrial membrane | 2.3.1.23 | TAZ1 | -
MLCL (2-16:1, 3-16:0, 4-18:1):PC (1-18:0, 2-18:1) acyltransferase, mitochondrial membrane | monolysocardiolipin (2-16:1, 3-16:0, 4-18:1) + phosphatidylcholine (1-18:0, 2-18:1) ⇌ cardiolipin (1-18:1, 2-16:1, 3-16:0, 4-18:1) + 1-acylglycerophosphocholine (18:0) | mitochondrial membrane | 2.3.1.23 | TAZ1 | -
CL (1-18:1, 2-16:1, 3-16:0, 4-18:1) phospholipase (3-position), mitochondrial membrane | H2O + cardiolipin (1-18:1, 2-16:1, 3-16:0, 4-18:1) → H+ + palmitate + monolysocardiolipin (1-18:1, 2-16:1, 4-18:1) | mitochondrial membrane | 3.5.1.- | CLD1 | -
MLCL (1-18:1, 2-16:1, 4-18:1):PC (1-16:0, 2-16:1) acyltransferase, mitochondrial membrane | monolysocardiolipin (1-18:1, 2-16:1, 4-18:1) + phosphatidylcholine (1-16:0, 2-16:1) ⇌ cardiolipin (1-18:1, 2-16:1, 3-16:1, 4-18:1) + 1-acylglycerophosphocholine (16:0) | mitochondrial membrane | 2.3.1.23 | TAZ1 | -
MLCL (2-16:1, 3-16:1, 4-18:1):PC (1-16:0, 2-18:1) acyltransferase, mitochondrial membrane | monolysocardiolipin (2-16:1, 3-16:1, 4-18:1) + phosphatidylcholine (1-16:0, 2-18:1) ⇌ cardiolipin (1-18:1, 2-16:1, 3-16:1, 4-18:1) + 1-acylglycerophosphocholine (16:0) | mitochondrial membrane | 2.3.1.23 | TAZ1 | -
MLCL (2-16:1, 3-16:1, 4-18:1):PC (1-16:1, 2-18:1) acyltransferase, mitochondrial membrane | monolysocardiolipin (2-16:1, 3-16:1, 4-18:1) + phosphatidylcholine (1-16:1, 2-18:1) ⇌ cardiolipin (1-18:1, 2-16:1, 3-16:1, 4-18:1) + 1-acylglycerophosphocholine (16:1) | mitochondrial membrane | 2.3.1.23 | TAZ1 | -
MLCL (2-16:1, 3-16:1, 4-18:1):PC (1-18:0, 2-18:1) acyltransferase, mitochondrial membrane | monolysocardiolipin (2-16:1, 3-16:1, 4-18:1) + phosphatidylcholine (1-18:0, 2-18:1) ⇌ cardiolipin (1-18:1, 2-16:1, 3-16:1, 4-18:1) + 1-acylglycerophosphocholine (18:0) | mitochondrial membrane | 2.3.1.23 | TAZ1 | -
MLCL (2-16:1, 3-16:1, 4-18:1):PC (1-18:1, 2-18:1) acyltransferase, mitochondrial membrane | monolysocardiolipin (2-16:1, 3-16:1, 4-18:1) + phosphatidylcholine (1-18:1, 2-18:1) ⇌ cardiolipin (1-18:1, 2-16:1, 3-16:1, 4-18:1) + 1-acylglycerophosphocholine (18:1) | mitochondrial membrane | 2.3.1.23 | TAZ1 | -
MLCL (1-18:1, 2-16:1, 4-18:1):PC (1-16:1, 2-16:1) acyltransferase, mitochondrial membrane | monolysocardiolipin (1-18:1, 2-16:1, 4-18:1) + phosphatidylcholine (1-16:1, 2-16:1) ⇌ cardiolipin (1-18:1, 2-16:1, 3-16:1, 4-18:1) + 1-acylglycerophosphocholine (16:1) | mitochondrial membrane | 2.3.1.23 | TAZ1 | -
MLCL (1-18:1, 2-16:1, 4-18:1):PC (1-18:0, 2-16:1) acyltransferase, mitochondrial membrane | monolysocardiolipin (1-18:1, 2-16:1, 4-18:1) + phosphatidylcholine (1-18:0, 2-16:1) ⇌ cardiolipin (1-18:1, 2-16:1, 3-16:1, 4-18:1) + 1-acylglycerophosphocholine (18:0) | mitochondrial membrane | 2.3.1.23 | TAZ1 | -
MLCL (1-18:1, 2-16:1, 4-18:1):PC (1-18:1, 2-16:1) acyltransferase, mitochondrial membrane | monolysocardiolipin (1-18:1, 2-16:1, 4-18:1) + phosphatidylcholine (1-18:1, 2-16:1) ⇌ cardiolipin (1-18:1, 2-16:1, 3-16:1, 4-18:1) + 1-acylglycerophosphocholine (18:1) | mitochondrial membrane | 2.3.1.23 | TAZ1 | -
MLCL (2-16:1, 3-16:0, 4-18:1):PC (1-18:1, 2-18:1) acyltransferase, mitochondrial membrane | monolysocardiolipin (2-16:1, 3-16:0, 4-18:1) + phosphatidylcholine (1-18:1, 2-18:1) ⇌ cardiolipin (1-18:1, 2-16:1, 3-16:0, 4-18:1) + 1-acylglycerophosphocholine (18:1) | mitochondrial membrane | 2.3.1.23 | TAZ1 | -
MLCL (2-16:1, 3-16:0, 4-18:1):PC (1-16:0, 2-18:1) acyltransferase, mitochondrial membrane | monolysocardiolipin (2-16:1, 3-16:0, 4-18:1) + phosphatidylcholine (1-16:0, 2-18:1) ⇌ cardiolipin (1-18:1, 2-16:1, 3-16:0, 4-18:1) + 1-acylglycerophosphocholine (16:0) | mitochondrial membrane | 2.3.1.23 | TAZ1 | -
MLCL (2-16:1, 3-16:0, 4-18:1):PC (1-16:1, 2-18:1) acyltransferase, mitochondrial membrane | monolysocardiolipin (2-16:1, 3-16:0, 4-18:1) + phosphatidylcholine (1-16:1, 2-18:1) ⇌ cardiolipin (1-18:1, 2-16:1, 3-16:0, 4-18:1) + 1-acylglycerophosphocholine (16:1) | mitochondrial membrane | 2.3.1.23 | TAZ1 | -
MLCL (2-18:1, 3-16:0, 4-16:1):PC (1-16:1, 2-16:1) acyltransferase, mitochondrial membrane | monolysocardiolipin (2-18:1, 3-16:0, 4-16:1) + phosphatidylcholine (1-16:1, 2-16:1) ⇌ cardiolipin (1-16:1, 2-18:1, 3-16:0, 4-16:1) + 1-acylglycerophosphocholine (16:1) | mitochondrial membrane | 2.3.1.23 | TAZ1 | -
CL (1-16:1, 2-18:1, 3-16:0, 4-16:1) phospholipase (3-position), mitochondrial membrane | H2O + cardiolipin (1-16:1, 2-18:1, 3-16:0, 4-16:1) → H+ + palmitate + monolysocardiolipin (1-16:1, 2-18:1, 4-16:1) | mitochondrial membrane | 3.5.1.- | CLD1 | -
MLCL (1-16:1, 2-18:1, 4-16:1):PC (1-16:0, 2-16:1) acyltransferase, mitochondrial membrane | monolysocardiolipin (1-16:1, 2-18:1, 4-16:1) + phosphatidylcholine (1-16:0, 2-16:1) ⇌ cardiolipin (1-16:1, 2-18:1, 3-16:1, 4-16:1) + 1-acylglycerophosphocholine (16:0) | mitochondrial membrane | 2.3.1.23 | TAZ1 | -
MLCL (2-18:1, 3-16:1, 4-16:1):PC (1-16:0, 2-16:1) acyltransferase, mitochondrial membrane | monolysocardiolipin (2-18:1, 3-16:1, 4-16:1) + phosphatidylcholine (1-16:0, 2-16:1) ⇌ cardiolipin (1-16:1, 2-18:1, 3-16:1, 4-16:1) + 1-acylglycerophosphocholine (16:0) | mitochondrial membrane | 2.3.1.23 | TAZ1 | -
MLCL (2-18:1, 3-16:1, 4-16:1):PC (1-16:1, 2-16:1) acyltransferase, mitochondrial membrane | monolysocardiolipin (2-18:1, 3-16:1, 4-16:1) + phosphatidylcholine (1-16:1, 2-16:1) ⇌ cardiolipin (1-16:1, 2-18:1, 3-16:1, 4-16:1) + 1-acylglycerophosphocholine (16:1) | mitochondrial membrane | 2.3.1.23 | TAZ1 | -
MLCL (2-18:1, 3-16:1, 4-16:1):PC (1-18:0, 2-16:1) acyltransferase, mitochondrial membrane | monolysocardiolipin (2-18:1, 3-16:1, 4-16:1) + phosphatidylcholine (1-18:0, 2-16:1) ⇌ cardiolipin (1-16:1, 2-18:1, 3-16:1, 4-16:1) + 1-acylglycerophosphocholine (18:0) | mitochondrial membrane | 2.3.1.23 | TAZ1 | -
MLCL (2-18:1, 3-16:1, 4-16:1):PC (1-18:1, 2-16:1) acyltransferase, mitochondrial membrane | monolysocardiolipin (2-18:1, 3-16:1, 4-16:1) + phosphatidylcholine (1-18:1, 2-16:1) ⇌ cardiolipin (1-16:1, 2-18:1, 3-16:1, 4-16:1) + 1-acylglycerophosphocholine (18:1) | mitochondrial membrane | 2.3.1.23 | TAZ1 | -
MLCL (1-16:1, 2-18:1, 4-16:1):PC (1-16:1, 2-16:1) acyltransferase, mitochondrial membrane | monolysocardiolipin (1-16:1, 2-18:1, 4-16:1) + phosphatidylcholine (1-16:1, 2-16:1) ⇌ cardiolipin (1-16:1, 2-18:1, 3-16:1, 4-16:1) + 1-acylglycerophosphocholine (16:1) | mitochondrial membrane | 2.3.1.23 | TAZ1 | -
MLCL (1-16:1, 2-18:1, 4-16:1):PC (1-18:0, 2-16:1) acyltransferase, mitochondrial membrane | monolysocardiolipin (1-16:1, 2-18:1, 4-16:1) + phosphatidylcholine (1-18:0, 2-16:1) ⇌ cardiolipin (1-16:1, 2-18:1, 3-16:1, 4-16:1) + 1-acylglycerophosphocholine (18:0) | mitochondrial membrane | 2.3.1.23 | TAZ1 | -
MLCL (1-16:1, 2-18:1, 4-16:1):PC (1-18:1, 2-16:1) acyltransferase, mitochondrial membrane | monolysocardiolipin (1-16:1, 2-18:1, 4-16:1) + phosphatidylcholine (1-18:1, 2-16:1) ⇌ cardiolipin (1-16:1, 2-18:1, 3-16:1, 4-16:1) + 1-acylglycerophosphocholine (18:1) | mitochondrial membrane | 2.3.1.23 | TAZ1 | -
MLCL (2-18:1, 3-16:0, 4-16:1):PC (1-18:1, 2-16:1) acyltransferase, mitochondrial membrane | monolysocardiolipin (2-18:1, 3-16:0, 4-16:1) + phosphatidylcholine (1-18:1, 2-16:1) ⇌ cardiolipin (1-16:1, 2-18:1, 3-16:0, 4-16:1) + 1-acylglycerophosphocholine (18:1) | mitochondrial membrane | 2.3.1.23 | TAZ1 | -
MLCL (2-18:1, 3-16:0, 4-16:1):PC (1-16:0, 2-16:1) acyltransferase, mitochondrial membrane | monolysocardiolipin (2-18:1, 3-16:0, 4-16:1) + phosphatidylcholine (1-16:0, 2-16:1) ⇌ cardiolipin (1-16:1, 2-18:1, 3-16:0, 4-16:1) + 1-acylglycerophosphocholine (16:0) | mitochondrial membrane | 2.3.1.23 | TAZ1 | -
MLCL (2-18:1, 3-16:0, 4-16:1):PC (1-18:0, 2-16:1) acyltransferase, mitochondrial membrane | monolysocardiolipin (2-18:1, 3-16:0, 4-16:1) + phosphatidylcholine (1-18:0, 2-16:1) ⇌ cardiolipin (1-16:1, 2-18:1, 3-16:0, 4-16:1) + 1-acylglycerophosphocholine (18:0) | mitochondrial membrane | 2.3.1.23 | TAZ1 | -
MLCL (2-18:1, 3-16:0, 4-16:1):PC (1-18:0, 2-18:1) acyltransferase, mitochondrial membrane | monolysocardiolipin (2-18:1, 3-16:0, 4-16:1) + phosphatidylcholine (1-18:0, 2-18:1) ⇌ 1-acylglycerophosphocholine (18:0) + cardiolipin (1-18:1, 2-18:1, 3-16:0, 4-16:1) | mitochondrial membrane | 2.3.1.23 | TAZ1 | -
MLCL (2-18:1, 3-16:1, 4-16:1):PC (1-18:0, 2-18:1) acyltransferase, mitochondrial membrane | monolysocardiolipin (2-18:1, 3-16:1, 4-16:1) + phosphatidylcholine (1-18:0, 2-18:1) ⇌ 1-acylglycerophosphocholine (18:0) + cardiolipin (1-18:1, 2-18:1, 3-16:1, 4-16:1) | mitochondrial membrane | 2.3.1.23 | TAZ1 | -
MLCL (2-18:1, 3-18:0, 4-16:1):PC (1-18:0, 2-16:1) acyltransferase, mitochondrial membrane | monolysocardiolipin (2-18:1, 3-18:0, 4-16:1) + phosphatidylcholine (1-18:0, 2-16:1) ⇌ cardiolipin (1-16:1, 2-18:1, 3-18:0, 4-16:1) + 1-acylglycerophosphocholine (18:0) | mitochondrial membrane | 2.3.1.23 | TAZ1 | -
CL (1-16:1, 2-18:1, 3-18:0, 4-16:1) phospholipase (3-position), mitochondrial membrane | H2O + cardiolipin (1-16:1, 2-18:1, 3-18:0, 4-16:1) → H+ + stearate + monolysocardiolipin (1-16:1, 2-18:1, 4-16:1) | mitochondrial membrane | 3.5.1.- | CLD1 | -
MLCL (1-16:1, 2-18:1, 4-16:1):PC (1-16:0, 2-18:1) acyltransferase, mitochondrial membrane | monolysocardiolipin (1-16:1, 2-18:1, 4-16:1) + phosphatidylcholine (1-16:0, 2-18:1) ⇌ cardiolipin (1-16:1, 2-18:1, 3-18:1, 4-16:1) + 1-acylglycerophosphocholine (16:0) | mitochondrial membrane | 2.3.1.23 | TAZ1 | -
MLCL (2-18:1, 3-18:1, 4-16:1):PC (1-16:0, 2-16:1) acyltransferase, mitochondrial membrane | monolysocardiolipin (2-18:1, 3-18:1, 4-16:1) + phosphatidylcholine (1-16:0, 2-16:1) ⇌ cardiolipin (1-16:1, 2-18:1, 3-18:1, 4-16:1) + 1-acylglycerophosphocholine (16:0) | mitochondrial membrane | 2.3.1.23 | TAZ1 | -
MLCL (2-18:1, 3-18:1, 4-16:1):PC (1-16:1, 2-16:1) acyltransferase, mitochondrial membrane | monolysocardiolipin (2-18:1, 3-18:1, 4-16:1) + phosphatidylcholine (1-16:1, 2-16:1) ⇌ cardiolipin (1-16:1, 2-18:1, 3-18:1, 4-16:1) + 1-acylglycerophosphocholine (16:1) | mitochondrial membrane | 2.3.1.23 | TAZ1 | -
MLCL (2-18:1, 3-18:1, 4-16:1):PC (1-18:0, 2-16:1) acyltransferase, mitochondrial membrane | monolysocardiolipin (2-18:1, 3-18:1, 4-16:1) + phosphatidylcholine (1-18:0, 2-16:1) ⇌ cardiolipin (1-16:1, 2-18:1, 3-18:1, 4-16:1) + 1-acylglycerophosphocholine (18:0) | mitochondrial membrane | 2.3.1.23 | TAZ1 | -
MLCL (2-18:1, 3-18:1, 4-16:1):PC (1-18:1, 2-16:1) acyltransferase, mitochondrial membrane | monolysocardiolipin (2-18:1, 3-18:1, 4-16:1) + phosphatidylcholine (1-18:1, 2-16:1) ⇌ cardiolipin (1-16:1, 2-18:1, 3-18:1, 4-16:1) + 1-acylglycerophosphocholine (18:1) | mitochondrial membrane | 2.3.1.23 | TAZ1 | -
MLCL (1-16:1, 2-18:1, 4-16:1):PC (1-16:1, 2-18:1) acyltransferase, mitochondrial membrane | monolysocardiolipin (1-16:1, 2-18:1, 4-16:1) + phosphatidylcholine (1-16:1, 2-18:1) ⇌ cardiolipin (1-16:1, 2-18:1, 3-18:1, 4-16:1) + 1-acylglycerophosphocholine (16:1) | mitochondrial membrane | 2.3.1.23 | TAZ1 | -
MLCL (1-16:1, 2-18:1, 4-16:1):PC (1-18:0, 2-18:1) acyltransferase, mitochondrial membrane | monolysocardiolipin (1-16:1, 2-18:1, 4-16:1) + phosphatidylcholine (1-18:0, 2-18:1) ⇌ cardiolipin (1-16:1, 2-18:1, 3-18:1, 4-16:1) + 1-acylglycerophosphocholine (18:0) | mitochondrial membrane | 2.3.1.23 | TAZ1 | -
MLCL (1-16:1, 2-18:1, 4-16:1):PC (1-18:1, 2-18:1) acyltransferase, mitochondrial membrane | monolysocardiolipin (1-16:1, 2-18:1, 4-16:1) + phosphatidylcholine (1-18:1, 2-18:1) ⇌ cardiolipin (1-16:1, 2-18:1, 3-18:1, 4-16:1) + 1-acylglycerophosphocholine (18:1) | mitochondrial membrane | 2.3.1.23 | TAZ1 | -
MLCL (2-18:1, 3-16:0, 4-16:1):PC (1-18:1, 2-18:1) acyltransferase, mitochondrial membrane | monolysocardiolipin (2-18:1, 3-16:0, 4-16:1) + phosphatidylcholine (1-18:1, 2-18:1) ⇌ 1-acylglycerophosphocholine (18:1) + cardiolipin (1-18:1, 2-18:1, 3-16:0, 4-16:1) | mitochondrial membrane | 2.3.1.23 | TAZ1 | -
MLCL (2-18:1, 3-16:1, 4-16:1):PC (1-18:1, 2-18:1) acyltransferase, mitochondrial membrane | monolysocardiolipin (2-18:1, 3-16:1, 4-16:1) + phosphatidylcholine (1-18:1, 2-18:1) ⇌ 1-acylglycerophosphocholine (18:1) + cardiolipin (1-18:1, 2-18:1, 3-16:1, 4-16:1) | mitochondrial membrane | 2.3.1.23 | TAZ1 | -
MLCL (2-18:1, 3-18:0, 4-16:1):PC (1-18:1, 2-16:1) acyltransferase, mitochondrial membrane | monolysocardiolipin (2-18:1, 3-18:0, 4-16:1) + phosphatidylcholine (1-18:1, 2-16:1) ⇌ cardiolipin (1-16:1, 2-18:1, 3-18:0, 4-16:1) + 1-acylglycerophosphocholine (18:1) | mitochondrial membrane | 2.3.1.23 | TAZ1 | -
MLCL (2-18:1, 3-18:0, 4-16:1):PC (1-16:0, 2-16:1) acyltransferase, mitochondrial membrane | monolysocardiolipin (2-18:1, 3-18:0, 4-16:1) + phosphatidylcholine (1-16:0, 2-16:1) ⇌ cardiolipin (1-16:1, 2-18:1, 3-18:0, 4-16:1) + 1-acylglycerophosphocholine (16:0) | mitochondrial membrane | 2.3.1.23 | TAZ1 | -
MLCL (2-18:1, 3-18:0, 4-16:1):PC (1-16:1, 2-16:1) acyltransferase, mitochondrial membrane | monolysocardiolipin (2-18:1, 3-18:0, 4-16:1) + phosphatidylcholine (1-16:1, 2-16:1) ⇌ cardiolipin (1-16:1, 2-18:1, 3-18:0, 4-16:1) + 1-acylglycerophosphocholine (16:1) | mitochondrial membrane | 2.3.1.23 | TAZ1 | -
MLCL (2-18:1, 3-16:0, 4-16:1):PC (1-16:1, 2-18:1) acyltransferase, mitochondrial membrane | monolysocardiolipin (2-18:1, 3-16:0, 4-16:1) + phosphatidylcholine (1-16:1, 2-18:1) ⇌ 1-acylglycerophosphocholine (16:1) + cardiolipin (1-18:1, 2-18:1, 3-16:0, 4-16:1) | mitochondrial membrane | 2.3.1.23 | TAZ1 | -
MLCL (2-18:1, 3-16:1, 4-16:1):PC (1-16:1, 2-18:1) acyltransferase, mitochondrial membrane | monolysocardiolipin (2-18:1, 3-16:1, 4-16:1) + phosphatidylcholine (1-16:1, 2-18:1) ⇌ 1-acylglycerophosphocholine (16:1) + cardiolipin (1-18:1, 2-18:1, 3-16:1, 4-16:1) | mitochondrial membrane | 2.3.1.23 | TAZ1 | -
MLCL (2-18:1, 3-18:0, 4-16:1):PC (1-16:1, 2-18:1) acyltransferase, mitochondrial membrane | monolysocardiolipin (2-18:1, 3-18:0, 4-16:1) + phosphatidylcholine (1-16:1, 2-18:1) ⇌ 1-acylglycerophosphocholine (16:1) + cardiolipin (1-18:1, 2-18:1, 3-18:0, 4-16:1) | mitochondrial membrane | 2.3.1.23 | TAZ1 | -
MLCL (2-18:1, 3-18:1, 4-16:1):PC (1-16:1, 2-18:1) acyltransferase, mitochondrial membrane | monolysocardiolipin (2-18:1, 3-18:1, 4-16:1) + phosphatidylcholine (1-16:1, 2-18:1) ⇌ 1-acylglycerophosphocholine (16:1) + cardiolipin (1-18:1, 2-18:1, 3-18:1, 4-16:1) | mitochondrial membrane | 2.3.1.23 | TAZ1 | -
MLCL (2-18:1, 3-16:0, 4-18:1):PC (1-16:1, 2-16:1) acyltransferase, mitochondrial membrane | monolysocardiolipin (2-18:1, 3-16:0, 4-18:1) + phosphatidylcholine (1-16:1, 2-16:1) ⇌ cardiolipin (1-16:1, 2-18:1, 3-16:0, 4-18:1) + 1-acylglycerophosphocholine (16:1) | mitochondrial membrane | 2.3.1.23 | TAZ1 | -
CL (1-16:1, 2-18:1, 3-16:0, 4-18:1) phospholipase (3-position), mitochondrial membrane | H2O + cardiolipin (1-16:1, 2-18:1, 3-16:0, 4-18:1) → H+ + palmitate + monolysocardiolipin (1-16:1, 2-18:1, 4-18:1) | mitochondrial membrane | 3.5.1.- | CLD1 | -
MLCL (1-16:1, 2-18:1, 4-18:1):PC (1-16:0, 2-16:1) acyltransferase, mitochondrial membrane | monolysocardiolipin (1-16:1, 2-18:1, 4-18:1) + phosphatidylcholine (1-16:0, 2-16:1) ⇌ cardiolipin (1-16:1, 2-18:1, 3-16:1, 4-18:1) + 1-acylglycerophosphocholine (16:0) | mitochondrial membrane | 2.3.1.23 | TAZ1 | -
MLCL (2-18:1, 3-16:1, 4-18:1):PC (1-16:0, 2-16:1) acyltransferase, mitochondrial membrane | monolysocardiolipin (2-18:1, 3-16:1, 4-18:1) + phosphatidylcholine (1-16:0, 2-16:1) ⇌ cardiolipin (1-16:1, 2-18:1, 3-16:1, 4-18:1) + 1-acylglycerophosphocholine (16:0) | mitochondrial membrane | 2.3.1.23 | TAZ1 | -
MLCL (2-18:1, 3-16:1, 4-18:1):PC (1-16:1, 2-16:1) acyltransferase, mitochondrial membrane | monolysocardiolipin (2-18:1, 3-16:1, 4-18:1) + phosphatidylcholine (1-16:1, 2-16:1) ⇌ cardiolipin (1-16:1, 2-18:1, 3-16:1, 4-18:1) + 1-acylglycerophosphocholine (16:1) | mitochondrial membrane | 2.3.1.23 | TAZ1 | -
MLCL (2-18:1, 3-16:1, 4-18:1):PC (1-18:0, 2-16:1) acyltransferase, mitochondrial membrane | monolysocardiolipin (2-18:1, 3-16:1, 4-18:1) + phosphatidylcholine (1-18:0, 2-16:1) ⇌ cardiolipin (1-16:1, 2-18:1, 3-16:1, 4-18:1) + 1-acylglycerophosphocholine (18:0) | mitochondrial membrane | 2.3.1.23 | TAZ1 | -
MLCL (2-18:1, 3-16:1, 4-18:1):PC (1-18:1, 2-16:1) acyltransferase, mitochondrial membrane | monolysocardiolipin (2-18:1, 3-16:1, 4-18:1) + phosphatidylcholine (1-18:1, 2-16:1) ⇌ cardiolipin (1-16:1, 2-18:1, 3-16:1, 4-18:1) + 1-acylglycerophosphocholine (18:1) | mitochondrial membrane | 2.3.1.23 | TAZ1 | -
MLCL (1-16:1, 2-18:1, 4-18:1):PC (1-16:1, 2-16:1) acyltransferase, mitochondrial membrane | monolysocardiolipin (1-16:1, 2-18:1, 4-18:1) + phosphatidylcholine (1-16:1, 2-16:1) ⇌ cardiolipin (1-16:1, 2-18:1, 3-16:1, 4-18:1) + 1-acylglycerophosphocholine (16:1) | mitochondrial membrane | 2.3.1.23 | TAZ1 | -
MLCL (1-16:1, 2-18:1, 4-18:1):PC (1-18:0, 2-16:1) acyltransferase, mitochondrial membrane | monolysocardiolipin (1-16:1, 2-18:1, 4-18:1) + phosphatidylcholine (1-18:0, 2-16:1) ⇌ cardiolipin (1-16:1, 2-18:1, 3-16:1, 4-18:1) + 1-acylglycerophosphocholine (18:0) | mitochondrial membrane | 2.3.1.23 | TAZ1 | -
MLCL (1-16:1, 2-18:1, 4-18:1):PC (1-18:1, 2-16:1) acyltransferase, mitochondrial membrane | monolysocardiolipin (1-16:1, 2-18:1, 4-18:1) + phosphatidylcholine (1-18:1, 2-16:1) ⇌ cardiolipin (1-16:1, 2-18:1, 3-16:1, 4-18:1) + 1-acylglycerophosphocholine (18:1) | mitochondrial membrane | 2.3.1.23 | TAZ1 | -
MLCL (2-18:1, 3-18:0, 4-16:1):PC (1-18:1, 2-18:1) acyltransferase, mitochondrial membrane | monolysocardiolipin (2-18:1, 3-18:0, 4-16:1) + phosphatidylcholine (1-18:1, 2-18:1) ⇌ 1-acylglycerophosphocholine (18:1) + cardiolipin (1-18:1, 2-18:1, 3-18:0, 4-16:1) | mitochondrial membrane | 2.3.1.23 | TAZ1 | -
MLCL (2-18:1, 3-18:1, 4-16:1):PC (1-18:1, 2-18:1) acyltransferase, mitochondrial membrane | monolysocardiolipin (2-18:1, 3-18:1, 4-16:1) + phosphatidylcholine (1-18:1, 2-18:1) ⇌ 1-acylglycerophosphocholine (18:1) + cardiolipin (1-18:1, 2-18:1, 3-18:1, 4-16:1) | mitochondrial membrane | 2.3.1.23 | TAZ1 | -
MLCL (2-18:1, 3-16:0, 4-18:1):PC (1-18:1, 2-16:1) acyltransferase, mitochondrial membrane | monolysocardiolipin (2-18:1, 3-16:0, 4-18:1) + phosphatidylcholine (1-18:1, 2-16:1) ⇌ cardiolipin (1-16:1, 2-18:1, 3-16:0, 4-18:1) + 1-acylglycerophosphocholine (18:1) | mitochondrial membrane | 2.3.1.23 | TAZ1 | -
MLCL (2-18:1, 3-16:0, 4-18:1):PC (1-16:0, 2-16:1) acyltransferase, mitochondrial membrane | monolysocardiolipin (2-18:1, 3-16:0, 4-18:1) + phosphatidylcholine (1-16:0, 2-16:1) ⇌ cardiolipin (1-16:1, 2-18:1, 3-16:0, 4-18:1) + 1-acylglycerophosphocholine (16:0) | mitochondrial membrane | 2.3.1.23 | TAZ1 | -
MLCL (2-18:1, 3-16:0, 4-18:1):PC (1-18:0, 2-16:1) acyltransferase, mitochondrial membrane | monolysocardiolipin (2-18:1, 3-16:0, 4-18:1) + phosphatidylcholine (1-18:0, 2-16:1) ⇌ cardiolipin (1-16:1, 2-18:1, 3-16:0, 4-18:1) + 1-acylglycerophosphocholine (18:0) | mitochondrial membrane | 2.3.1.23 | TAZ1 | -
MLCL (2-18:1, 3-18:0, 4-16:1):PC (1-18:0, 2-18:1) acyltransferase, mitochondrial membrane | monolysocardiolipin (2-18:1, 3-18:0, 4-16:1) + phosphatidylcholine (1-18:0, 2-18:1) ⇌ 1-acylglycerophosphocholine (18:0) + cardiolipin (1-18:1, 2-18:1, 3-18:0, 4-16:1) | mitochondrial membrane | 2.3.1.23 | TAZ1 | -
MLCL (2-18:1, 3-18:1, 4-16:1):PC (1-18:0, 2-18:1) acyltransferase, mitochondrial membrane | monolysocardiolipin (2-18:1, 3-18:1, 4-16:1) + phosphatidylcholine (1-18:0, 2-18:1) ⇌ 1-acylglycerophosphocholine (18:0) + cardiolipin (1-18:1, 2-18:1, 3-18:1, 4-16:1) | mitochondrial membrane | 2.3.1.23 | TAZ1 | -
MLCL (2-18:1, 3-16:0, 4-18:1):PC (1-18:0, 2-18:1) acyltransferase, mitochondrial membrane | monolysocardiolipin (2-18:1, 3-16:0, 4-18:1) + phosphatidylcholine (1-18:0, 2-18:1) ⇌ 1-acylglycerophosphocholine (18:0) + cardiolipin (1-18:1, 2-18:1, 3-16:0, 4-18:1) | mitochondrial membrane | 2.3.1.23 | TAZ1 | -
MLCL (2-18:1, 3-16:1, 4-18:1):PC (1-18:0, 2-18:1) acyltransferase, mitochondrial membrane | monolysocardiolipin (2-18:1, 3-16:1, 4-18:1) + phosphatidylcholine (1-18:0, 2-18:1) ⇌ 1-acylglycerophosphocholine (18:0) + cardiolipin (1-18:1, 2-18:1, 3-16:1, 4-18:1) | mitochondrial membrane | 2.3.1.23 | TAZ1 | -
MLCL (1-16:0, 2-16:1, 4-16:1):PC (1-18:0, 2-16:1) acyltransferase, mitochondrial membrane | monolysocardiolipin (1-16:0, 2-16:1, 4-16:1) + phosphatidylcholine (1-18:0, 2-16:1) ⇌ cardiolipin (1-16:0, 2-16:1, 3-16:1, 4-16:1) + 1-acylglycerophosphocholine (18:0) | mitochondrial membrane | 2.3.1.23 | TAZ1 | -
CL (1-16:0, 2-16:1, 3-16:1, 4-16:1) phospholipase (1-position), mitochondrial membrane | H2O + cardiolipin (1-16:0, 2-16:1, 3-16:1, 4-16:1) → H+ + palmitate + monolysocardiolipin (2-16:1, 3-16:1, 4-16:1) | mitochondrial membrane | 3.5.1.- | CLD1 | -
MLCL (1-16:0, 2-16:1, 4-16:1):PC (1-16:0, 2-16:1) acyltransferase, mitochondrial membrane | monolysocardiolipin (1-16:0, 2-16:1, 4-16:1) + phosphatidylcholine (1-16:0, 2-16:1) ⇌ cardiolipin (1-16:0, 2-16:1, 3-16:1, 4-16:1) + 1-acylglycerophosphocholine (16:0) | mitochondrial membrane | 2.3.1.23 | TAZ1 | -